Anthocyanin biosynthesis in Nostoc sp. PCC 7107
Subsystem of Nostoc_sp__PCC_7107_net_KBase_model (jackmeersman/ComputationalBiologyResearch), a genome-scale metabolic model of Nostoc sp. PCC 7107. It holds 6 reactions and 3 genes.
The model file names no subsystems; reactions are grouped by the subsystem or pathway that their identifiers have in BiGG, VMH, KEGG or MetaCyc, so a group may be only a fragment of its pathway.

- 4-Coumaroyl-CoA + Pelargonin <-> CoA + Pelargonidin 3-O-beta-D-glucoside 5-O-(6-coumaroyl-beta-D-glucoside) in the cytosol_0. hydroxycinnamoyl CoA anthocyanidin 3 5 diglucoside 5 O glucoside 6 O hydroxycinnamoyltransferase (EC 2.3.1.153), encoded by kb|g.26316.CDS.4366 or kb|g.26316.CDS.355 or kb|g.26316.CDS.822.
- Caffeoyl-CoA + Cyanin <-> CoA + Cyanidin 3-glucoside 5-caffeoylglucoside in the cytosol_0. hydroxycinnamoyl CoA anthocyanidin 3 5 diglucoside 5 O glucoside 6 O hydroxycinnamoyltransferase (EC 2.3.1.153), encoded by kb|g.26316.CDS.822 or kb|g.26316.CDS.355 or kb|g.26316.CDS.4366.
- Caffeoyl-CoA + Delphin <-> CoA + Delphinidin 3-glucoside 5-caffoyl-glucoside in the cytosol_0. hydroxycinnamoyl CoA anthocyanidin 3 5 diglucoside 5 O glucoside 6 O hydroxycinnamoyltransferase (EC 2.3.1.153), encoded by kb|g.26316.CDS.355 or kb|g.26316.CDS.822 or kb|g.26316.CDS.4366.
- 4-Coumaroyl-CoA + Delphin <-> CoA + Delphinidin 3-O-beta-D-glucoside 5-O-(6-coumaroyl-beta-D-glucoside) in the cytosol_0. hydroxycinnamoyl CoA anthocyanidin 3 5 diglucoside 5 O glucoside 6 O hydroxycinnamoyltransferase (EC 2.3.1.153), encoded by kb|g.26316.CDS.355 or kb|g.26316.CDS.822 or kb|g.26316.CDS.4366.
- Caffeoyl-CoA + Pelargonin <-> CoA + Pelargonidin 3-glucoside 5-caffeoylglucoside in the cytosol_0. hydroxycinnamoyl CoA anthocyanidin 3 5 diglucoside 5 O glucoside 6 O hydroxycinnamoyltransferase (EC 2.3.1.153), encoded by kb|g.26316.CDS.822 or kb|g.26316.CDS.355 or kb|g.26316.CDS.4366.
- 4-Coumaroyl-CoA + Cyanin <-> CoA + Cyanidin 3-O-beta-D-glucoside 5-O-(6-coumaroyl-beta-D-glucoside) in the cytosol_0. hydroxycinnamoyl CoA anthocyanidin 3 5 diglucoside 5 O glucoside 6 O hydroxycinnamoyltransferase (EC 2.3.1.153), encoded by kb|g.26316.CDS.822 or kb|g.26316.CDS.355 or kb|g.26316.CDS.4366.

Genes: kb|g.26316.CDS.4366, kb|g.26316.CDS.355, kb|g.26316.CDS.822